One subsystem of . (ModelSEED/MicrobiomeNotebooks), a genome-scale metabolic model of Coprococcus comes ATCC 27758: 3 reactions and 3 genes.
The model file names no subsystems; reactions are grouped by the subsystem or pathway that their identifiers have in BiGG, VMH, KEGG or MetaCyc, so a group may be only a fragment of its pathway.

1. UDP-N-acetylmuramate:L-alanine ligase (ADP-forming), EC 6.3.2.8
   ATP + L-Alanine + UDP-MurNAc -> ADP + Phosphate + H+ + UDP-N-acetylmuramoyl-L-alanine  (cytosol)
   Genes: GDGJDA_15220

2. UDP-N-acetylmuramoyl-L-alanine:D-glutamate ligase(ADP-forming), EC 6.3.2.9
   ATP + D-Glutamate + UDP-N-acetylmuramoyl-L-alanine -> ADP + Phosphate + H+ + UDP-N-acetylmuramoyl-L-alanyl-D-glutamate  (cytosol)
   Genes: GDGJDA_04530

3. glutamate racemase, EC 5.1.1.3
   L-Glutamate <-> D-Glutamate  (cytosol)
   Genes: GDGJDA_09605

Genes: GDGJDA_15220, GDGJDA_04530, GDGJDA_09605

Subsystem: D-Glutamine and D-glutamate metabolism